AGORA 1.03 Hafnia alvei ATCC 51873: Inositol phosphate metabolism
Organism: Hafnia alvei ATCC 51873
3 reactions and 1 gene.

1. Myo-Inositol 1-Phosphatase (MI1PP), EC 3.1.3.25
   H2O + 1D-myo-inositol 1-phosphate(2-) → myo-inositol + phosphate  (cytosol)
   Genes: g.23113.CDS.2728

2. Myo-Inositol 3-Phosphatase (MI3PP), EC 3.1.3.25
   H2O + 1D-myo-inositol 3-phosphate(2-) → myo-inositol + phosphate  (cytosol)
   Genes: g.23113.CDS.2728

3. Myo-Inositol 4-Phosphatase (MI4PP), EC 3.1.3.25
   H2O + 1D-myo-inositol 4-phosphate(2-) → myo-inositol + phosphate  (cytosol)
   Genes: g.23113.CDS.2728